Nucleotide Metabolism in an organism or community that the file does not name
Subsystem of GCF_001561955.1-checkpoint (canc1993/cheshire-gapfilling), a genome-scale metabolic model of an organism or community that the file does not name. It holds 6 reactions and 5 genes.
The model file names no subsystems; reactions are grouped by the subsystem or pathway that their identifiers have in BiGG, VMH, KEGG or MetaCyc, so a group may be only a fragment of its pathway.

reaction | equation | compartment | EC | gene rule | PMID
ADK2: Adenylate kinase (Inorganic triphosphate) | AMP + Inorganic triphosphate <-> ADP + Diphosphate | cytosol | 2.7.4.3 | WP_066047627.1 | -
CMPDAi: CMP deaminase | CMP + H+ + H2O -> Ammonium + UMP | cytosol | 3.5.4.12 | WP_066053659.1 | -
CTPS1: CTP synthase  NH3 | ATP + Ammonium + UTP -> ADP + CTP + 2 H+ + Phosphate | cytosol | 6.3.4.2 | WP_066052800.1 | -
MCSNAH: 5-Methylcytosine aminohydrolase | H+ + H2O + 5-Methylcytosine <-> Ammonium + Thymine | cytosol | 3.5.4.1 | WP_072743363.1 | -
NADPC: Nicotinamide adenine dinucleotide phosphate cyclase | NADP+ -> NMN + 3',5'-cyclic adenosine monophosphate-2'-phosphate | cytosol | - | WP_082754412.1 | -
CAMPP: 3',5'-cyclic adenylate-2'-phosphate 2'-phosphatase | H2O + 3',5'-cyclic adenosine monophosphate-2'-phosphate -> CAMP + H+ + Phosphate | cytosol | - | - | -